mitomodels (opencobra/cobratoolbox): Lysine metabolism
Organism: Homo sapiens
14 reactions and 8 genes.

- L-2-Aminoadipate [cytosol] + 2-Oxoglutarate [mitochondrion] → L-2-Aminoadipate [mitochondrion] + 2-Oxoglutarate [cytosol]. L-2-Aminoadipate Shuttle (Cytosol/Mitochondria), encoded by SLC25A21.
- L-2-Aminoadipate + 2-Oxoglutarate ⇌ 2-Oxoadipate + L-Glutamate in the mitochondrion. L-2-Aminoadipate:2-Oxoglutarate Aminotransferase Lysine Biosynthesis Lysine Degradation (EC 2.6.1.39), encoded by AADAT. PMID 8087205.
- NAD+ + 2-Oxoadipate + CoA → NADH + CO2 + Glutaryl Coenzyme A in the mitochondrion. 2-Oxoadipate:Lipoamde 2-Oxidoreductase (Decarboxylating And Acceptor-Succinylating), Mitochondrial (EC 2.3.1.61), encoded by (OGDH) and (DLD and PDHX) and (DLST) or (OGDH) and (DLD and PDHX) and (DLST).
- Glutaryl Coenzyme A + FAD → FADH2 + Trans-Delta-2-Glutaryl Coenzyme A in the mitochondrion. Acyl Coenzyme A Dehydrogenase for Glutaryl Coenzyme A, Forming Trans-Delta-2-Glutaryl Coenzyme A, no gene assigned. PMID 16573641, 18348873, 16111821. Authors suggested that the abnormal organic aciduria occurred as a result of primary glutaryl-CoA dehydrogenase deficiency, conversion of some glutaryl-CoA to glutaconyl-CoA by, for example, fatty acyl-CoA dehydrogenase (and hence inhibition of the latter towards their more normal substrates), hydration of glutaconyl-CoA to 3-OH-glutaryl-CoA by enoyl-CoA hydratase, and hence, deacylcation of the accumulated CoA esters.
- H2O + Trans-Delta-2-Glutaryl Coenzyme A → 3-Hydroxy-Glutaryl Coenzyme A in the mitochondrion. Acyl Coenzyme A Dehydrogenase for Glutaryl Coenzyme A, Forming 3-Hydroxy-Glutaryl Coenzyme A, no gene assigned. PMID 16573641, 18348873, 16111821. Authors suggested that the abnormal organic aciduria occurred as a result of primary glutaryl-CoA dehydrogenase deficiency, conversion of some glutaryl-CoA to glutaconyl-CoA by, for example, fatty acyl-CoA dehydrogenase (and hence inhibition of the latter towards their more normal substrates), hydration of glutaconyl-CoA to 3-OH-glutaryl-CoA by enoyl-CoA hydratase, and hence, deacylcation of the accumulated CoA esters.
- H2O + 3-Hydroxy-Glutaryl Coenzyme A → H+ + CoA + 3-Hydroxy-Glutarate in the mitochondrion. Formation of 3-Hydroxy-Glutarate, no gene assigned. PMID 16573641, 18348873, 16111821. Authors suggested that the abnormal organic aciduria occurred as a result of primary glutaryl-CoA dehydrogenase deficiency, conversion of some glutaryl-CoA to glutaconyl-CoA by, for example, fatty acyl-CoA dehydrogenase (and hence inhibition of the latter towards their more normal substrates), hydration of glutaconyl-CoA to 3-OH-glutaryl-CoA by enoyl-CoA hydratase, and hence, deacylcation of the accumulated CoA esters.
- Glutaryl Coenzyme A + FAD → FADH2 + Glutaconyl Coenzyme A in the mitochondrion. Formation of Glutaconyl Coenzyme A, no gene assigned. PMID 16573641, 18348873, 16111821, 15922108. Authors suggested that the abnormal organic aciduria occurred as a result of primary glutaryl-CoA dehydrogenase deficiency, conversion of some glutaryl-CoA to glutaconyl-CoA by, for example, fatty acyl-CoA dehydrogenase (and hence inhibition of the latter towards their more normal substrates), hydration of glutaconyl-CoA to 3-OH-glutaryl-CoA by enoyl-CoA hydratase, and hence, deacylcation of the accumulated CoA esters.
- H2O + Glutaconyl Coenzyme A → H+ + CoA + Glutaconate in the mitochondrion. Formation of Glutaconic Acid, no gene assigned. PMID 16573641, 18348873, 16111821, 15922108. Authors suggested that the abnormal organic aciduria occurred as a result of primary glutaryl-CoA dehydrogenase deficiency, conversion of some glutaryl-CoA to glutaconyl-CoA by, for example, fatty acyl-CoA dehydrogenase (and hence inhibition of the latter towards their more normal substrates), hydration of glutaconyl-CoA to 3-OH-glutaryl-CoA by enoyl-CoA hydratase, and hence, deacylcation of the accumulated CoA esters.
- H2O + NAD+ + L-Saccharopinate ⇌ H+ + NADH + L-Glutamate + L-Allysine in the mitochondrion. N6- (L-1, 3-Dicarboxypropyl)-L-Lysine:NAD+ Oxidoreductase (EC 1.5.1.9), encoded by AASS. PMID 235294, 4774398.
- H2O + NAD+ + L-Allysine → 2 H+ + L-2-Aminoadipate + NADH in the mitochondrion. L-Aminoadipate-Semialdehyde Dehydrogenase (NADH), Mitochondrial (EC 1.2.1.31), no gene assigned. PMID 15865210. MM. Found under reaction synonym name: 2-aminoadipic 6-semialdehyde dehydrogenase; Evidence was from mouse with identification of good human ortholog for U26 in the mouse that catalyzes this reaction.  There was NOT evidence here specific to mitochondria, though.  (Nathan Price)
- H+ + 3-Hydroxy-N6,N6,N6-Trimethyl-L-Lysine → Glycine + 4-Trimethylammoniobutanal in the mitochondrion. Glycine Hydroxymethyltransferase, Mitochondrial (EC 2.1.2.1), encoded by SHMT2. PMID 627563. MM-according to Hulse et. al (1978)
- H+ + NADPH + 2-Oxoglutarate + L-Lysine → H2O + NADP+ + L-Saccharopinate in the mitochondrion. Saccharopine Dehydrogenase (NADP, L-Lysine Forming), Mitochondrial (EC 1.5.1.8), encoded by AASS. PMID 10775527.
- H2O + NADP+ + L-Saccharopinate → H+ + NADPH + L-Glutamate + L-Allysine in the mitochondrion. Saccharopine Dehydrogenase (NAD, L-Glutamate Forming), Mitochondrial (EC 1.5.1.10), encoded by AASS. PMID 10775527.
- Acetyl Coenzyme A + L-Lysine → H+ + CoA + Acetyl-L-Lysine in the mitochondrion. Acetylation of Lysine, no gene assigned. PMID 21962087. smiley solution for gap filling. One proton added to product side for mass and charge balancing.

Genes: SLC25A21, OGDH, DLD, PDHX, DLST, SHMT2, AASS, AADAT